One subsystem of 1033741.6 (emmamglass/ProbioticsAndWomensHealth), a genome-scale metabolic model of Microvirga massiliensis: 11 reactions and 32 genes.
The model file names no subsystems; reactions are grouped by the subsystem or pathway that their identifiers have in BiGG, VMH, KEGG or MetaCyc, so a group may be only a fragment of its pathway.
The model names genes by KEGG entries, such as miv:C4E04_16840. These are probably homologs, not this organism's own genes.

1. N-Succinyl-L-2,6-Diaminoheptanedioate:2-Oxoglutarate Amino-Transferase, EC 2.6.1.17
   N-Succinyl-L-2,6-diaminopimelate + 2-Oxoglutarate <-> N-Succinyl-L-2-amino-6-oxopimelate + L-Glutamate  (cytosol)
   Genes: miv:C4E04_16840 or mico:GDR74_00895

2. 2-Aminoadipic Aminotransferase, EC 2.6.1.39
   L-2-Aminoadipate + 2-Oxoglutarate <-> 2-Oxoadipate + L-Glutamate  (cytosol)
   Genes: kbs:EPA93_25850 or sti:Sthe_2225 or abac:LuPra_01103 or dez:DKM44_04000

3. Succinyl-Coa:2,3,4,5-Tetrahydropyridine-2,6-Dicarboxylate N-Succinyltransferase, EC 2.3.1.117
   tetrahydrodipicolinate + H2O + Succinyl-CoA <-> N-Succinyl-L-2-amino-6-oxopimelate + CoA  (cytosol)
   Genes: mex:Mext_1574 or cfm:BJL90_10860

4. N-Succinyl-LL-2,6-diaminoheptanedioate amidohydrolase, EC 3.5.1.18
   N-Succinyl-L-2,6-diaminopimelate + H2O <-> LL-2,6-Diaminopimelate + Succinate  (cytosol)
   Genes: rva:Rvan_0100 or ssa:SSA_0589 or apra:G3A50_19095 or mmes:MMSR116_04645 or bcm:Bcenmc03_6207 or bkw:BkAM31D_22535 or bum:AXG89_15575 or mico:GDR74_15010 or sik:K710_1617 or shum:STHU_29440

5. Ll-Dap Aminotransferase, EC 2.6.1.83
   2-Oxoglutarate + LL-2,6-Diaminopimelate -> H2O + L-Glutamate + H+ + tetrahydrodipicolinate  (cytosol)
   Genes: tid:Thein_0755

6. (S)-2,3,4,5-tetrahydropyridine-2,6-dicarboxylate:NAD(P)+ oxidoreductase, EC 1.3.1.26
   NAD + tetrahydrodipicolinate <-> Dihydrodipicolinate + NADH + H+  (cytosol)
   Genes: moc:BB934_10445 or moc:BB934_17065

7. (S)-2,3,4,5-tetrahydropyridine-2,6-dicarboxylate:NAD(P)+ oxidoreductase, EC 1.3.1.26
   NADP + tetrahydrodipicolinate <-> NADPH + H+ + Dihydrodipicolinate  (cytosol)
   Genes: moc:BB934_10445 or moc:BB934_17065

8. DAPE, EC 5.1.1.7
   LL-2,6-Diaminopimelate <-> meso-2,6-Diaminopimelate  (cytosol)
   Genes: met:M446_3656

9. Udp-N-Acetylmuramoyl-L-Alanyl-D-Glutamate:(L)-Meso-2,6-Diaminoheptanedioate Gamma-Ligase (Adp-Forming), EC 6.3.2.13
   meso-2,6-Diaminopimelate + UDP-N-acetylmuramoyl-L-alanyl-D-glutamate + ATP -> UDP-N-acetylmuramoyl-L-alanyl-D-gamma-glutamyl-meso-2-6-diaminopimelate + ADP + Phosphate + H+  (cytosol)
   Genes: mico:GDR74_13385 or dvn:HQ394_11135 or mrm:A7982_03229

10. UDP-N-acetylmuramoyl-L-alanyl-D-glutamyl-meso-2,6-diaminopimeloyl-D-alanyl-D-alanine synthetase, EC 6.3.2.10, 6.3.2.15
   Ala-Ala + ATP + UDP-N-acetylmuramoyl-L-alanyl-D-gamma-glutamyl-meso-2-6-diaminopimelate <-> UDP-N-acetylmuramoyl-L-alanyl-D-glutamyl-6-carboxy-L-lysyl-D-alanyl- D-alanine + ADP + Phosphate + H+  (cytosol)
   Genes: kim:G3T16_04170 or halk:CUU95_12670 or mico:GDR74_13380 or pef:A7E78_14160 or mmc:Mmcs_4665 or hmo:HM1_1592

11. DAP-decarboxylase, EC 4.1.1.20
   H+ + meso-2,6-Diaminopimelate -> CO2 + L-Lysine  (cytosol)
   Genes: mico:GDR74_03435

Subsystem: Lysine biosynthesis